One subsystem of Path2Models BMID000000142804, a genome-scale metabolic model of Enterococcus sp. 7L76: 2 reactions and 3 genes.
The model assigns no subsystems; reactions are grouped by the KEGG pathway of their KEGG reaction, so a group may be only a fragment of its pathway. Arrows are two-way because the pipeline did not curate directions.

reaction | equation | compartment | EC | gene rule | PMID
D-Alanine:poly(ribitol phosphate) ligase (AMP-forming) | H(+) + diphosphate(3-) + AMP + O-D-alanyl-poly(ribitol phosphate) <-> D-alanine zwitterion + poly(ribitol phosphate) + ATP | intracellular | 6.1.1.13 | ENT_19100 or ENT_19120 | -
alanine racemase | D-alanine zwitterion <-> L-alanine zwitterion | intracellular | 5.1.1.1 | ENT_22440 | -

Genes: ENT_22440, ENT_19100, ENT_19120

Subsystem: D-Alanine metabolism